B22L (wtscott31/megasphaera-mjr8396c-gem): NAD biosynthesis from 2-amino-3-carboxymuconate semialdehyde
Organism: an organism or community that the file does not name
4 reactions and 2 genes.

- ATP + Nicotinamide ribonucleotide <-> PPi + NAD in the cytosol. ATP:nicotinamide-nucleotide adenylyltransferase (EC 2.7.7.18), encoded by NZ_CP007443_1_956.
- ATP + Nicotinate ribonucleotide <-> PPi + Deamido-NAD in the cytosol. ATP:nicotinamide-nucleotide adenylyltransferase (EC 2.7.7.18), encoded by NZ_CP007443_1_956.
- ATP + NH3 + Deamido-NAD -> PPi + 2 H+ + NAD + AMP in the cytosol. deamido-NAD+:ammonia ligase (AMP-forming) (EC 6.3.5.1), encoded by NZ_CP007443_1_1058.
- H2O + ATP + L-Glutamine + Deamido-NAD -> PPi + 2 H+ + NAD + AMP + L-Glutamate in the cytosol. Deamido-NAD+:L-glutamine amido-ligase (AMP-forming) (EC 6.3.5.1), encoded by NZ_CP007443_1_1058.